Path2Models BMID000000141924: Tyrosine metabolism
Organism: Salmonella paratyphi C (strain RKS4594)
21 reactions and 24 genes.
The model assigns no subsystems; reactions are grouped by the KEGG pathway of their KEGG reaction, so a group may be only a fragment of its pathway. Arrows are two-way because the pipeline did not curate directions.

- 2 H(+) + succinate(2-) + NADPH <-> 4-oxobutanoate + H2O + NADP(+) in the intracellular. Succinate-semialdehyde:NADP+ oxidoreductase (EC 1.2.1.16, 1.2.1.79), encoded by SPC_2834 or MetaCyc_GH9O_1777_MONOMER or MetaCyc_GH9O_3459_MONOMER.
- H(+) + H(+) + (3E)-5-oxopent-3-ene-1,2,5-tricarboxylate + NADPH <-> 5-Carboxymethyl-2-hydroxymuconic semialdehyde + H2O + NADP(+) in the intracellular. 5-carboxymethyl-2-hydroxymuconic-semialdehyde:NADP+ oxidoreductase (EC 1.1.1.312, 1.2.1.45), encoded by SPC_2648.
- H(+) + 5-Carboxymethyl-2-hydroxymuconic semialdehyde <-> dioxygen + (3,4-dihydroxyphenyl)acetate in the intracellular. 3,4-Dihydroxyphenylacetate:oxygen 2,3-oxidoreductase (decyclizing) (EC 1.13.11.15), encoded by SPC_2647.
- H2O + (3,4-dihydroxyphenyl)acetate + NAD(+) <-> H(+) + NADH(2-) + dioxygen + 4-hydroxyphenylacetate in the intracellular. 4-hydroxyphenylacetate,NADH:oxygen oxidoreductase (3-hydroxylating) (EC 1.14.14.9), encoded by SPC_2651 or SPC_2652.
- 2 H(+) + NADH(2-) + succinate(2-) <-> 4-oxobutanoate + H2O + NAD(+) in the intracellular. Succinate-semialdehyde:NAD+ oxidoreductase (EC 1.2.1.16, 1.2.1.24), encoded by SPC_2834.
- 3,4-dihydroxyphenylethyleneglycol + NAD(+) <-> H(+) + NADH(2-) + 3,4-dihydroxymandelaldehyde in the intracellular. 3,4-dihydroxyphenylethyleneglycol:NAD+ oxidoreductase (EC 1.1.1.1), encoded by SPC_1980 or SPC_2108 or SPC_2171 or SPC_4148 or MetaCyc_GH9O_1491_MONOMER or MetaCyc_GH9O_1728_MONOMER or MetaCyc_GH9O_2684_MONOMER.
- H2O + (3,4-dihydroxyphenyl)acetate + NAD(+) <-> H(+) + NADH(2-) + 3-hydroxyphenylacetate + dioxygen in the intracellular. 3-Hydroxyphenylacetate,NADH:oxygen oxidoreductase (3-hydroxylating) (EC 1.14.14.9), encoded by SPC_2651 or SPC_2652.
- 2 H(+) + NADH(2-) + (3E)-5-oxopent-3-ene-1,2,5-tricarboxylate <-> 5-Carboxymethyl-2-hydroxymuconic semialdehyde + H2O + NAD(+) in the intracellular. 5-carboxymethyl-2-hydroxymuconic-semialdehyde:NAD+ oxidoreductase (EC 1.1.1.312, 1.2.1.45, 1.2.1.60), encoded by SPC_2648.
- H(+) + NADH(2-) + (4-hydroxyphenyl)acetaldehyde <-> 2-(4-hydroxyphenyl)ethanol + NAD(+) in the intracellular. 4-Hydroxyphenylethanol:NAD+ oxidoreductase (EC 1.1.1.1, 1.1.1.90), encoded by MetaCyc_GH9O_1491_MONOMER or MetaCyc_GH9O_1728_MONOMER or MetaCyc_GH9O_2684_MONOMER.
- H(+) + 3-maleylpyruvate <-> dioxygen + 2,5-dihydroxybenzoate in the intracellular. Gentisate:oxygen 1,2-oxidoreductase (decyclizing) (EC 1.13.11.4), encoded by SPC_1524.
- H(+) + H2O + dioxygen + L-tyrosine zwitterion <-> H(+) + NH4(+) + 3-(4-hydroxyphenyl)pyruvate + hydrogen peroxide in the intracellular. L-Tyrosine:oxygen oxidoreductase (deaminating) (EC 1.4.3.2), encoded by SPC_0999 or SPC_1639 or SPC_4309.
- 2-oxoglutarate + L-tyrosine zwitterion <-> 3-(4-hydroxyphenyl)pyruvate + L-glutamate in the intracellular. L-tyrosine:2-oxoglutarate aminotransferase (EC 2.6.1.1, 2.6.1.5, 2.6.1.57, 2.6.1.9), encoded by SPC_0999 or SPC_1639 or SPC_4309.
- pyruvate + L-tyrosine zwitterion <-> 3-(4-hydroxyphenyl)pyruvate + L-alanine zwitterion in the intracellular. L-tyrosine:pyruvate aminotransferase (EC 2.6.1.58), encoded by SPC_0999 or SPC_1639 or SPC_4309.
- 4-oxobutanoate + pyruvate <-> 4-hydroxy-2-ketopimelate in the intracellular. 4-hydroxy-2-oxo-heptandioate succinate semialdehyde-lyase (pyruvate-forming) (EC 4.1.2.-, 4.1.2.n4), encoded by SPC_2644.
- 2-oxohept-3-enedioate + H2O <-> 4-hydroxy-2-ketopimelate in the intracellular. R04895 (EC 4.2.1.-), encoded by SPC_2645.
- H2O + 2-Oxohept-3-enedioate <-> 4-hydroxy-2-ketopimelate in the intracellular. R04131 (EC 4.2.1.-), encoded by SPC_2645.
- 3-maleylpyruvate <-> 3-fumarylpyruvate in the intracellular. 3-Maleylpyruvate cis-trans-isomerase (EC 5.2.1.2, 5.2.1.4), encoded by SPC_1526.
- H2O + 3-fumarylpyruvate <-> H(+) + pyruvate + fumarate(2-) in the intracellular. 3-fumarylpyruvate fumarylhydrolase (EC 3.7.1.-, 3.7.1.20, 3.7.1.5), encoded by SPC_1525.
- (3E)-5-oxopent-3-ene-1,2,5-tricarboxylate <-> 5-Carboxy-2-oxohept-3-enedioate in the intracellular. 5-Carboxymethyl-2-hydroxymuconate delta2,delta4-2-oxo,delta3-isomerase (EC 5.3.3.10), encoded by SPC_2646.
- H(+) + 5-Carboxy-2-oxohept-3-enedioate <-> CO(2) + 2-oxohept-3-enedioate in the intracellular. 5-oxopent-3-ene-1,2,5-tricarboxylate carboxy-lyase (EC 4.1.1.68), encoded by SPC_2649.
- 2-oxohept-3-enedioate <-> 2-Oxohept-3-enedioate in the intracellular. R04134 (EC 5.3.3.-), encoded by SPC_2649.

Genes: SPC_2834, MetaCyc_GH9O_1777_MONOMER, MetaCyc_GH9O_3459_MONOMER, SPC_1980, SPC_2108, SPC_2171, SPC_4148, MetaCyc_GH9O_1491_MONOMER, MetaCyc_GH9O_1728_MONOMER, MetaCyc_GH9O_2684_MONOMER, SPC_1526, SPC_1524, SPC_2647, SPC_2651, SPC_2652, SPC_0999, SPC_1639, SPC_4309, SPC_2646, SPC_2649, SPC_2645, SPC_2644, SPC_2648, SPC_1525